Organism: Rattus norvegicus
Category: Metabolic

Summary:
A triglyceride (TG, triacylglycerol, TAG, or triacylglyceride) is an ester derived from glycerol and three fatty acids. Triglycerides are the main constituents of body fat in humans and other animals, as well as vegetable fat. They are also present in the blood to enable the bidirectional transference of adipose fat and blood glucose from the liver, and are a major component of human skin oils (Wikipedia). De novo biosynthesis of triglycerides is also known as the phosphatidic acid pathway, and it is mainly associated with the liver and adipose tissue. All membrane-localized enzymes are coloured dark green in the image. First, dihydroxyacetone phosphate (or glycerone phosphate) from glycolysis is used by the cytosolic enzyme glycerol-3-phosphate dehydrogenase [NAD(+)] to synthesize sn-glycerol 3-phosphate. Second, the mitochondrial outer membrane enzyme glycerol-3-phosphate acyltransferase esterifies an acyl-group to the sn-1 position of sn-glycerol 3-phosphate to form 1-acyl-sn-glycerol 3-phosphate (lysophosphatidic acid or LPA). The next three steps are localized to the endoplasmic reticulum membrane. The enzyme 1-acyl-sn-glycerol-3-phosphate acyltransferase converts LPA into phosphatidic acid (1,2-diacyl-sn-glycerol 3-phosphate) by esterifying an acyl-group to the sn-2 position of the glycerol backbone. Next, magnesium-dependent phosphatidate phosphatase catalyzes the conversion of phosphatidic acid into diacylglycerol. Last, the enzyme diacylglycerol O-acyltransferase synthesizes triacylglycerol from diacylglycerol and a fatty acyl-CoA.

Reactions and transport:
1. NADH + Dihydroxyacetone phosphate + Hydrogen Ion => NAD + Glycerol 3-phosphate; catalyst: Glycerol-3-phosphate dehydrogenase [NAD(+)], cytoplasmic (Gpd1l)
2. Isotetracosanoyl-CoA + Glycerol 3-phosphate => Coenzyme A + LPA(i-24:0/0:0); catalyst: Glycerol-3-phosphate acyltransferase 2, mitochondrial (Gpat2)
3. Transport: LPA(i-24:0/0:0) [Mitochondrial Outer Membrane] => LPA(i-24:0/0:0) [Endoplasmic Reticulum Membrane]
4. Tridecanoyl-CoA + LPA(i-24:0/0:0) => Coenzyme A + PA(i-24:0/13:0); catalyst: 1-acylglycerol-3-phosphate O-acyltransferase 1
5. Water + PA(i-24:0/13:0) => Phosphate + DG(i-24:0/13:0/0:0); catalyst: Lipin 2
6. Isotetradecanoyl-CoA + DG(i-24:0/13:0/0:0) => Coenzyme A + TG(i-24:0/13:0/i-14:0); catalyst: Diacylglycerol O-acyltransferase (Dgat1)

Linked pathways:
Glycolysis via Dihydroxyacetone phosphate

Proteins:
Glycerol-3-phosphate dehydrogenase [NAD(+)] (Gpd1l, D3ZAP9); Glycerol-3-phosphate acyltransferase 2, mitochondrial (Gpat2, D3ZI76); 1-acylglycerol-3-phosphate O-acyltransferase 1; Lipin 2; Diacylglycerol O-acyltransferase 1 (Dgat1, Q9ERM3)

Metabolites:
Coenzyme A; DG(i-24:0/13:0/0:0); Dihydroxyacetone phosphate; Glycerol 3-phosphate; Hydrogen Ion; Isotetracosanoyl-CoA; Isotetradecanoyl-CoA; LPA(i-24:0/0:0); NAD; NADH; PA(i-24:0/13:0); Phosphate; TG(i-24:0/13:0/i-14:0); Tridecanoyl-CoA; Water

Pathway: De Novo Triacylglycerol Biosynthesis TG(i-24:0/13:0/i-14:0) (SMP0108019, PW109060)